sedoheptulose bisphosphate bypass in an organism or community that the file does not name
Subsystem of gapseq_com (YunliEricHsieh/IMIC), a genome-scale metabolic model of an organism or community that the file does not name. It holds 6 reactions and 12 genes.
The model file names no subsystems; reactions are grouped by the subsystem or pathway that their identifiers have in BiGG, VMH, KEGG or MetaCyc, so a group may be only a fragment of its pathway.

reaction | equation | compartment | EC | gene rule | PMID
MNXR153519_c8: D-fructose-1,6-bisphosphate D-glyceraldehyde-3-phosphate-lyase (glycerone-phosphate-forming) | D-fructose-1,6-bisphosphate-c0 → Glyceraldehyde3-phosphate-c0 + Glycerone-phosphate-c0 | c 8 | - | HLX50_03260 or HLX50_14990 or HLX50_20295 or HLX50_22670 | -
MNXR153519_c8_r: D-fructose-1,6-bisphosphate D-glyceraldehyde-3-phosphate-lyase (glycerone-phosphate-forming) | Glyceraldehyde3-phosphate-c0 + Glycerone-phosphate-c0 → D-fructose-1,6-bisphosphate-c0 | c 8 | - | HLX50_00995 | -
MNXR146784_c8_r: Sedoheptulose 1,7-bisphosphate D-glyceraldehyde-3-phosphate-lyase | D-Erythrose4-phosphate-c0 + Glycerone-phosphate-c0 → Sedoheptulose 1,7-bisphosphate-c0 | c 8 | - | HLX50_20590 | -
MNXR146784_c8: Sedoheptulose 1,7-bisphosphate D-glyceraldehyde-3-phosphate-lyase | Sedoheptulose 1,7-bisphosphate-c0 → D-Erythrose4-phosphate-c0 + Glycerone-phosphate-c0 | c 8 | - | HLX50_07790 | -
MNXR191073_c8_r: D-Fructose 1-phosphate D-glyceraldehyde-3-phosphate-lyase | D-Glyceraldehyde-c0 + Glycerone-phosphate-c0 → D-fructose-1-phosphate-c0 | c 8 | - | HLX50_05355 or HLX50_09775 or HLX50_10420 or HLX50_18945 or HLX50_19225 | -
MNXR191073_c8: D-Fructose 1-phosphate D-glyceraldehyde-3-phosphate-lyase | D-fructose-1-phosphate-c0 → D-Glyceraldehyde-c0 + Glycerone-phosphate-c0 | c 8 | - | - | -

Genes: HLX50_03260, HLX50_14990, HLX50_20295, HLX50_22670, HLX50_07790, HLX50_00995, HLX50_20590, HLX50_05355, HLX50_09775, HLX50_10420, HLX50_18945, HLX50_19225